Glutamate metabolism in an organism or community that the file does not name
Subsystem of iCth446 (TrinhLab/ctherm-gem), a genome-scale metabolic model of an organism or community that the file does not name. It holds 3 reactions.
The model file names no subsystems; reactions are grouped by the subsystem or pathway that their identifiers have in BiGG, VMH, KEGG or MetaCyc, so a group may be only a fragment of its pathway.

1. Glutamate dehydrogenase (NADP), EC 1.4.1.13, 1.4.1.3, 1.4.1.4
   H+ + NADPH + 2-Oxoglutarate + NH3 -> NADP + L-Glutamate + H2O  (cytoplasm)

2. Glutamine synthetase, EC 6.3.1.2
   L-Glutamate + ATP + NH3 -> ADP + Phosphate + H+ + L-Glutamine  (cytoplasm)

3. Glutamate synthase (NADPH), EC 1.4.1.13
   H+ + NADPH + L-Glutamine + 2-Oxoglutarate -> NADP + 2 L-Glutamate  (cytoplasm)